# Cardiolipin Biosynthesis CL(i-15:0/i-15:0/17:0/i-17:0) (PW599555)

Organism: Bos taurus
Category: Metabolic
Propagated by homology from PW450808

## Reactions among these elements
1. Dihydroxyacetone phosphate + NADH => Glycerol 3-phosphate + NAD; catalysed by Glycerol-3-phosphate dehydrogenase [NAD(+)], cytoplasmic (GPD1)
2. Isopentadecanoyl-CoA + Glycerol 3-phosphate => Coenzyme A + LysoPA(i-15:0/0:0); catalysed by Glycerol-3-phosphate acyltransferase

## Proteins
Glycerol-3-phosphate dehydrogenase [NAD(+)], cytoplasmic (GPD1, Q5EA88); Glycerol-3-phosphate dehydrogenase [NAD(+)], cytoplasmic (GPD1, Q2HJE6); Phosphatidate cytidylyltransferase 2 (CDS2, A0JNC1); CDP-diacylglycerol--glycerol-3-phosphate 3-phosphatidyltransferase, mitochondrial (PGS1, Q2KJ28); Glycerol-3-phosphate acyltransferase; 1-Acyl-sn-glycerol-3-phosphate acyltransferase epsilon; Phosphatidylglycerophosphatase and protein-tyrosine phosphatase 1; Cardiolipin synthase

## Genes in the diagram
GPAM, AGPAT4, PTPMT1, CRLS1

## Metabolites
CDP-DG(i-15:0/i-15:0); Coenzyme A; Cytidine monophosphate; Cytidine triphosphate; Dihydroxyacetone phosphate; Glycerol 3-phosphate; Hydrogen Ion; Isopentadecanoyl-CoA; LysoPA(i-15:0/0:0); NAD; NADH; PA(i-15:0/i-15:0); PG(16:0/16:0); Phosphate; Pyrophosphate; Water

## Summary
Cardiolipin (CL) is an important component of the inner mitochondrial membrane where it constitutes about 20% of the total lipid composition. It is essential for the optimal function of numerous enzymes that are involved in mitochondrial energy metabolism (Wikipedia). Cardiolipin biosynthesis occurs mainly in the mitochondria, but there also exists an alternative synthesis route for CDP-diacylglycerol that takes place in the endoplasmic reticulum. This second route may supplement this pathway. All membrane-localized enzymes are coloured dark green in the image. First, dihydroxyacetone phosphate (or glycerone phosphate) from glycolysis is used by the cytosolic enzyme glycerol-3-phosphate dehydrogenase [NAD(+)] to synthesize sn-glycerol 3-phosphate. Second, the mitochondrial outer membrane enzyme glycerol-3-phosphate acyltransferase esterifies an acyl-group to the sn-1 position of sn-glycerol 3-phosphate to form 1-acyl-sn-glycerol 3-phosphate (lysophosphatidic acid or LPA). Third, the enzyme 1-acyl-sn-glycerol-3-phosphate acyltransferase converts LPA into phosphatidic acid (PA or 1,2-diacyl-sn-glycerol 3-phosphate) by esterifying an acyl-group to the sn-2 position of the glycerol backbone. PA is then transferred to the inner mitochondrial membrane to continue cardiolipin synthesis. Fourth, magnesium-dependent phosphatidate cytidylyltransferase catalyzes the conversion of PA into CDP-diacylglycerol. Fifth, CDP-diacylglycerol--glycerol-3-phosphate 3-phosphatidyltransferase synthesizes phosphatidylglycerophosphate (PGP). Sixth, phosphatidylglycerophosphatase and protein-tyrosine phosphatase dephosphorylates PGP to form phosphatidylglycerol (PG). Last, cardiolipin synthase catalyzes the synthesis of cardiolipin by transferring a phosphatidyl group from a second CDP-diacylglycerol to PG. It requires a divalent metal cation cofactor.